One subsystem of Acidaminococcus fermentans DSM 20731 (complicatedZ/CGP), a genome-scale metabolic model of Acidaminococcus fermentans DSM 20731: 4 reactions.
The model file names no subsystems; reactions are grouped by the subsystem or pathway that their identifiers have in BiGG, VMH, KEGG or MetaCyc, so a group may be only a fragment of its pathway.

1. 3-Hydroxyisovaleryl-CoA cleavage (hypothetical reaction)
   2 3-Hydroxyisovaleryl-CoA → Pentanoyl Coenzyme A + Acetate + H+ + Propanoyl-CoA  (cytosol)

2. Valeryl-CoA:acetate CoA transferase
   Pentanoyl Coenzyme A + Acetate → Valeric Acid + Acetyl-CoA  (cytosol)

3. Acetyl-CoA:5-hydroxyvalerate CoA-transferase
   5-Hydroxyvalerate,5-Hydroxypentanoate + Acetyl-CoA → 5-Hydroxyvaleryl-CoA,5-Hydroxypentanoyl-CoA + Acetate  (cytosol)

4. 5-Hydroxy-2-pentenoyl-CoA dehydratase
   5-Hydroxy-2-pentenoyl-CoA → 2,4-Pentadienoyl-CoA + H2O  (cytosol)

Subsystem: Valerate metabolism